One subsystem of SRR22360830_bin.16 (ParkinsonLab/Chicken_microbiome), a genome-scale metabolic model of an organism or community that the file does not name: 7 reactions and 1 gene.

reaction | equation | compartment | EC | gene rule | PMID
L-Aspartate:2-oxoglutarate aminotransferase | 2-Oxoglutarate + L-Aspartate <-> L-Glutamate + Oxaloacetate | cytosol | 2.6.1.1 | k141_25292_2_925 | -
L-Phenylalanine:2-oxoglutarate aminotransferase | 2-Oxoglutarate + L-Phenylalanine <-> L-Glutamate + Phenylpyruvate | cytosol | 2.6.1.1, 2.6.1.57, 2.6.1.27 | k141_25292_2_925 | -
L-Tyrosine:2-oxoglutarate aminotransferase | 2-Oxoglutarate + L-Tyrosine <-> L-Glutamate + p-hydroxyphenylpyruvate | cytosol | 2.6.1.1 | k141_25292_2_925 | -
L-Cysteine:2-oxoglutarate aminotransferase | 2-Oxoglutarate + L-Cysteine <-> L-Glutamate + Mercaptopyruvate | cytosol | 2.6.1.1 | k141_25292_2_925 | -
L-Cysteate:2-oxoglutarate aminotransferase | 2-Oxoglutarate + L-Cysteate <-> L-Glutamate + 3-Sulfopyruvate | cytosol | 2.6.1.1 | k141_25292_2_925 | -
3-Sulfino-L-alanine:2-oxoglutarate aminotransferase | 2-Oxoglutarate + 3-Sulfinoalanine <-> L-Glutamate + 3-Sulfinopyruvate | cytosol | 2.6.1.1 | k141_25292_2_925 | -
L-erythro-4-Hydroxyglutamate:2-oxoglutarate aminotransferase | 2-Oxoglutarate + (2S,4R)-2-amino-4-hydroxypentanedioate <-> L-Glutamate + (2R)-2-hydroxy-4-oxopentanedioate | cytosol | 2.6.1.1 | k141_25292_2_925 | -

Subsystem: TCA cycle VIII (Chlamydia)